AA5 (Toepfer-Lab/C7-maize-syncom): Cell Envelope Biosynthesis
Organism: an organism or community that the file does not name
37 reactions and 28 genes.
The model file names no subsystems; reactions are grouped by the subsystem or pathway that their identifiers have in BiGG, VMH, KEGG or MetaCyc, so a group may be only a fragment of its pathway.

reaction | equation | compartment | EC | gene rule | PMID
3-hydroxyacyl-[acyl-carrier-protein] dehydratase (n-C14:0) | (R)-3-Hydroxytetradecanoyl-[acyl-carrier protein] -> H2O + Trans-Tetradec-2-enoyl-[acyl-carrier protein] | cytosol | 2.3.1.-, 2.3.1.85, 2.3.1.86, 4.2.1.59, 4.2.1.61 | - | -
Enoyl-[acyl-carrier-protein] reductase (NADH) (n-C14:0) | H+ + NADH + Trans-Tetradec-2-enoyl-[acyl-carrier protein] -> Myristoyl-ACP (n-C14:0ACP) + NAD+ | cytosol | 2.3.1.- | WP_034697597.1 or WP_238594367.1 | -
Fatty-acyl-ACP hydrolase | H2O + Myristoyl-ACP (n-C14:0ACP) -> Acyl carrier protein + H+ + Tetradecanoate (n-C14:0) | cytosol | 3.1.2.14 | WP_079243185.1 | -
Acyl-[acyl-carrier-protein] synthetase (n-C14:0) | Acyl carrier protein + ATP + Tetradecanoate (n-C14:0) -> AMP + Myristoyl-ACP (n-C14:0ACP) + Diphosphate | cytosol | 6.2.1.20 | WP_002976354.1 | -
Acyl-[acyl-carrier-protein] synthetase  (n-C16:0) | Acyl carrier protein + ATP + Hexadecanoate (n-C16:0) -> AMP + Palmitoyl-ACP (n-C16:0ACP) + Diphosphate | cytosol | 6.2.1.20 | WP_002976354.1 | -
Fatty-acyl-ACP hydrolase | H2O + Palmitoyl-ACP (n-C16:0ACP) -> Acyl carrier protein + H+ + Hexadecanoate (n-C16:0) | cytosol | 3.1.2.14 | WP_079243185.1 | -
Acyl-[acyl-carrier-protein] synthetase  (n-C18:1) | Acyl carrier protein + ATP + Octadecenoate (n-C18:1) -> AMP + Cis-octadec-11-enoyl-[acyl-carrier protein] (n-C18:1) + Diphosphate | cytosol | - | WP_002976354.1 | -
Acyl-[acyl-carrier-protein] synthetase  (n-C10:0) | Acyl carrier protein + ATP + Decanoate (n-C10:0) -> AMP + Decanoyl-ACP (n-C10:0ACP) + Diphosphate | cytosol | 6.2.1.20 | WP_002976354.1 | -
Fatty-acyl-ACP hydrolase | Decanoyl-ACP (n-C10:0ACP) + H2O -> Acyl carrier protein + Decanoate (n-C10:0) + H+ | cytosol | 3.1.2.21 | WP_079243185.1 | -
Enoyl-[acyl-carrier-protein] reductase (NADPH) (n-C14:0) | H+ + NADPH + Trans-Tetradec-2-enoyl-[acyl-carrier protein] -> Myristoyl-ACP (n-C14:0ACP) + NADP+ | cytosol | 2.3.1.86 | WP_034697597.1 | -
D-alanine-D-alanine ligase (reversible) | 2 D-Alanine + ATP <-> ADP + D-Alanyl-D-alanine + H+ + Phosphate | cytosol | 6.3.2.4 | WP_079240416.1 | -
UDP-N-acetylmuramoyl-L-alanyl-D-glutamyl-meso-2,6-diaminopimeloyl-D-alanyl-D-alanine synthetase | D-Alanyl-D-alanine + ATP + UDP-N-acetylmuramoyl-L-alanyl-D-gamma-glutamyl-meso-2,6-diaminopimelate -> ADP + H+ + Phosphate + UDP-N-acetylmuramoyl-L-alanyl-D-glutamyl-meso-2,6-diaminopimeloyl-D-alanyl-D-alanine | cytosol | 6.3.2.10 | WP_079242659.1 | -
Phospho-N-acetylmuramoyl-pentapeptide-transferase (meso-2,6-diaminopimelate) | Undecaprenyl phosphate + UDP-N-acetylmuramoyl-L-alanyl-D-glutamyl-meso-2,6-diaminopimeloyl-D-alanyl-D-alanine -> Undecaprenyl-diphospho-N-acetylmuramoyl-L-alanyl-D-glutamyl-meso-2,6-diaminopimeloyl-D-alanyl-D-alanine + UMP | cytosol | 2.7.8.13 | WP_079243600.1 | -
UDP-N-acetylglucosamine-N-acetylmuramyl-(pentapeptide)pyrophosphoryl-undecaprenol N-acetylglucosamine transferase | UDP-N-acetyl-D-glucosamine + Undecaprenyl-diphospho-N-acetylmuramoyl-L-alanyl-D-glutamyl-meso-2,6-diaminopimeloyl-D-alanyl-D-alanine -> H+ + Undecaprenyl-diphospho-N-acetylmuramoyl-(N-acetylglucosamine)-L-ala-D-glu-meso-2,6-diaminopimeloyl-D-ala-D-ala + UDP | cytosol | 2.4.1.227 | WP_079243602.1 | -
Fatty-acid-CoA thioesterase (tetradecanoate) | H2O + Tetradecanoyl-CoA (n-C14:0CoA) -> CoA + H+ + Tetradecanoate (n-C14:0) | cytosol | 3.1.2.2 | WP_034692538.1 | -
Fatty-acid-CoA thioesterase (hexadecanoate) | H2O + Palmitoyl-CoA (n-C16:0CoA) -> CoA + H+ + Hexadecanoate (n-C16:0) | cytosol | 3.1.2.2, 3.1.2.22 | WP_034692538.1 | -
Fatty-acid-CoA ligase (dodecanoate transport via vectoral Co-A coupling) | ATP [cytosol] + CoA [cytosol] + Dodecanoate (n-C12:0) [periplasm] + H+ [periplasm] -> AMP [cytosol] + Dodecanoyl-CoA (n-C12:0CoA) [cytosol] + H+ [cytosol] + Diphosphate [cytosol] | several | - | - | -
Fatty-acid-CoA ligase (tetradecenoate transport via vectoral Co-A coupling) | ATP [cytosol] + CoA [cytosol] + H+ [periplasm] + Tetradecenoate (n-C14:1) [periplasm] -> AMP [cytosol] + H+ [cytosol] + Diphosphate [cytosol] + Tetradecenoyl-CoA (n-C14:1CoA) [cytosol] | several | - | - | -
Fatty-acid-CoA thioesterase (tetradecenoate) | H2O + Tetradecenoyl-CoA (n-C14:1CoA) -> CoA + H+ + Tetradecenoate (n-C14:1) | cytosol | - | - | -
Fatty-acid-CoA ligase (hexadecenoate transport via vectoral Co-A coupling) | ATP [cytosol] + CoA [cytosol] + H+ [periplasm] + Hexadecenoate (n-C16:1) [periplasm] -> AMP [cytosol] + H+ [cytosol] + Hexadecenoyl-CoA (n-C16:1CoA) [cytosol] + Diphosphate [cytosol] | several | - | - | -
Fatty-acid-CoA thioesterase (hexadecenoate) | H2O + Hexadecenoyl-CoA (n-C16:1CoA) -> CoA + H+ + Hexadecenoate (n-C16:1) | cytosol | - | WP_034692538.1 | -
Fatty-acid-CoA ligase (octadecenoate transport via vectoral Co-A coupling) | ATP [cytosol] + CoA [cytosol] + H+ [periplasm] + Octadecenoate (n-C18:1) [periplasm] -> AMP [cytosol] + H+ [cytosol] + Octadecenoyl-CoA (n-C18:1CoA) [cytosol] + Diphosphate [cytosol] | several | - | - | -
Fatty-acid-CoA ligase (octanoate transport via vectoral Co-A coupling) | ATP [cytosol] + CoA [cytosol] + H+ [periplasm] + Octanoate (n-C8:0) [periplasm] -> AMP [cytosol] + H+ [cytosol] + Octanoyl-CoA (n-C8:0CoA) [cytosol] + Diphosphate [cytosol] | several | - | - | -
UTP-glucose-1-phosphate uridylyltransferase (irreversible) | D-Glucose 1-phosphate + H+ + UTP -> Diphosphate + UDPglucose | cytosol | 2.7.7.64, 2.7.7.9 | WP_079240318.1 | -
Glutamine-fructose-6-phosphate transaminase | D-Fructose 6-phosphate + L-Glutamine -> D-Glucosamine 6-phosphate + L-Glutamate | cytosol | 2.6.1.16 | WP_034693705.1 | -
Phosphoglucosamine mutase | D-Glucosamine 1-phosphate <-> D-Glucosamine 6-phosphate | cytosol | 5.4.2.10 | WP_079222620.1 or WP_079224984.1 | -
Glutamate racemase | D-Glutamate <-> L-Glutamate | cytosol | 5.1.1.3 | WP_079240419.1 | -
Undecaprenyl-diphosphatase | H2O + Undecaprenyl diphosphate -> H+ + Phosphate + Undecaprenyl phosphate | cytosol | - | WP_034695326.1 | -
Glucosamine-1-phosphate N-acetyltransferase | D-Glucosamine 1-phosphate + Acetyl-CoA -> N-Acetyl-D-glucosamine 1-phosphate + CoA + H+ | cytosol | 2.3.1.157, 2.3.1.4 | WP_079223552.1 | -
UDP-N-acetylglucosamine diphosphorylase | N-Acetyl-D-glucosamine 1-phosphate + H+ + UTP -> Diphosphate + UDP-N-acetyl-D-glucosamine | cytosol | 2.7.7.23 | WP_034699094.1 or WP_185117030.1 | -
UDP-N-acetylglucosamine 1-carboxyvinyltransferase | Phosphoenolpyruvate + UDP-N-acetyl-D-glucosamine -> Phosphate + UDP-N-acetyl-3-O-(1-carboxyvinyl)-D-glucosamine | cytosol | 2.5.1.7 | WP_079243057.1 | -
UDP-N-acetylenolpyruvoylglucosamine reductase | H+ + NADPH + UDP-N-acetyl-3-O-(1-carboxyvinyl)-D-glucosamine -> NADP+ + UDP-N-acetylmuramate | cytosol | 1.3.1.98 | WP_079243071.1 | -
UDP-N-acetylmuramoyl-L-alanine synthetase | L-Alanine + ATP + UDP-N-acetylmuramate -> ADP + H+ + Phosphate + UDP-N-acetylmuramoyl-L-alanine | cytosol | 6.3.2.8 | WP_079240669.1 or WP_079243603.1 | -
UDP-N-acetylmuramoyl-L-alanyl-D-glutamate synthetase | ATP + D-Glutamate + UDP-N-acetylmuramoyl-L-alanine -> ADP + H+ + Phosphate + UDP-N-acetylmuramoyl-L-alanyl-D-glutamate | cytosol | 6.3.2.9 | WP_079243601.1 | -
UDP-N-acetylmuramoyl-L-alanyl-D-glutamyl-meso-2,6-diaminopimelate synthetase | Meso-2,6-Diaminoheptanedioate + ATP + UDP-N-acetylmuramoyl-L-alanyl-D-glutamate -> ADP + H+ + Phosphate + UDP-N-acetylmuramoyl-L-alanyl-D-gamma-glutamyl-meso-2,6-diaminopimelate | cytosol | 6.3.2.13 | WP_079243599.1 | -
GDP-mannose phyrophosphatase | GDP-D-mannose + H2O -> GMP + 2 H+ + D-Mannose 1-phosphate | cytosol | 3.6.1.-, 3.6.1.21 | WP_079241911.1 | -
Mannose-1-phosphate guanylyltransferase (GDP) | GDP + H+ + D-Mannose 1-phosphate -> GDP-D-mannose + Phosphate | cytosol | 2.7.7.22 | WP_079240083.1 or WP_079240111.1 or WP_238594320.1 | -